Pathway: Biosynthesis of amino acids - Monosiga brevicollis
KEGG pathway mbr01230
Organism: Monosiga brevicollis (Eukaryotes > Protists > other Opisthokonta > Choanoflagellates)
Derived from the reference map by orthology, which does not show that the pathway is active here.
Class: Pathway map

Histidine biosynthesis, PRPP => histidine (module M00026, complete in this genome):
Step 1: 5-Phospho-alpha-D-ribose 1-diphosphate => 1-(5-Phospho-D-ribosyl)-ATP. 1-(5-Phospho-D-ribosyl)-ATP + Diphosphate <=> ATP + 5-Phospho-alpha-D-ribose 1-diphosphate (R01071, EC 2.4.2.17). Catalysed by ATP phosphoribosyltransferase: MONBRDRAFT_33165.
Step 2: 1-(5-Phospho-D-ribosyl)-ATP => Phosphoribosyl-AMP. 1-(5-Phospho-D-ribosyl)-ATP + H2O <=> Phosphoribosyl-AMP + Diphosphate (R04035, EC 3.6.1.31). Catalysed by phosphoribosyl-ATP pyrophosphohydrolase / phosphoribosyl-AMP cyclohydrolase / histidinol dehydrogenase: MONBRDRAFT_29130.
Step 3: Phosphoribosyl-AMP => 5-(5-Phospho-D-ribosylaminoformimino)-1-(5-phosphoribosyl)-imidazole-4-carboxamide. Phosphoribosyl-AMP + H2O <=> 5-(5-Phospho-D-ribosylaminoformimino)-1-(5-phosphoribosyl)-imidazole-4-carboxamide (R04037, EC 3.5.4.19). Catalysed by phosphoribosyl-ATP pyrophosphohydrolase / phosphoribosyl-AMP cyclohydrolase / histidinol dehydrogenase: MONBRDRAFT_29130.
Step 4: 5-(5-Phospho-D-ribosylaminoformimino)-1-(5-phosphoribosyl)-imidazole-4-carboxamide <=> N-(5'-Phospho-D-1'-ribulosylformimino)-5-amino-1-(5''-phospho-D-ribosyl)-4-imidazolecarboxamide (R04640, EC 5.3.1.16). Catalysed by phosphoribosylformimino-5-aminoimidazole carboxamide ribotide isomerase: MONBRDRAFT_21369.
Step 5: N-(5'-Phospho-D-1'-ribulosylformimino)-5-amino-1-(5''-phospho-D-ribosyl)-4-imidazolecarboxamide => D-erythro-1-(Imidazol-4-yl)glycerol 3-phosphate. N-(5'-Phospho-D-1'-ribulosylformimino)-5-amino-1-(5''-phospho-D-ribosyl)-4-imidazolecarboxamide + L-Glutamine <=> D-erythro-1-(Imidazol-4-yl)glycerol 3-phosphate + 1-(5'-Phosphoribosyl)-5-amino-4-imidazolecarboxamide + L-Glutamate (R04558, EC 4.3.2.10). Catalysed by imidazole glycerol-phosphate synthase: MONBRDRAFT_16620.
Step 6: D-erythro-1-(Imidazol-4-yl)glycerol 3-phosphate => 3-(Imidazol-4-yl)-2-oxopropyl phosphate. D-erythro-1-(Imidazol-4-yl)glycerol 3-phosphate <=> 3-(Imidazol-4-yl)-2-oxopropyl phosphate + H2O (R03457, EC 4.2.1.19). Catalysed by imidazoleglycerol-phosphate dehydratase: MONBRDRAFT_2754.
Step 7: 3-(Imidazol-4-yl)-2-oxopropyl phosphate => L-Histidinol phosphate. L-Histidinol phosphate + 2-Oxoglutarate <=> 3-(Imidazol-4-yl)-2-oxopropyl phosphate + L-Glutamate (R03243, EC 2.6.1.9). Catalysed by histidinol-phosphate aminotransferase: MONBRDRAFT_39309.
Step 8: L-Histidinol phosphate => L-Histidinol. L-Histidinol phosphate + H2O <=> L-Histidinol + Orthophosphate (R03013, EC 3.1.3.15). Catalysed by histidinol-phosphatase (PHP family): MONBRDRAFT_16917.
Step 9: L-Histidinol => L-Histidinal. L-Histidinol + NAD+ <=> L-Histidinal + NADH + H+ (R03012, EC 1.1.1.23). Catalysed by phosphoribosyl-ATP pyrophosphohydrolase / phosphoribosyl-AMP cyclohydrolase / histidinol dehydrogenase: MONBRDRAFT_29130.
Step 10: L-Histidinal => L-Histidine. L-Histidinal + H2O + NAD+ <=> L-Histidine + NADH + H+ (R01163, EC 1.1.1.23). Catalysed by phosphoribosyl-ATP pyrophosphohydrolase / phosphoribosyl-AMP cyclohydrolase / histidinol dehydrogenase: MONBRDRAFT_29130.

Shikimate pathway, phosphoenolpyruvate + erythrose-4P => chorismate (module M00022, complete in this genome):
Step 1: Phosphoenolpyruvate + D-Erythrose 4-phosphate => 2-Dehydro-3-deoxy-D-arabino-heptonate 7-phosphate. Phosphoenolpyruvate + D-Erythrose 4-phosphate + H2O <=> 2-Dehydro-3-deoxy-D-arabino-heptonate 7-phosphate + Orthophosphate (R01826, EC 2.5.1.54). Catalysed by 3-deoxy-7-phosphoheptulonate synthase: MONBRDRAFT_30543.
Step 2: 2-Dehydro-3-deoxy-D-arabino-heptonate 7-phosphate => 3-Dehydroquinate. 2-Dehydro-3-deoxy-D-arabino-heptonate 7-phosphate <=> 3-Dehydroquinate + Orthophosphate (R03083, EC 4.2.3.4). Catalysed by 3-dehydroquinate synthase: MONBRDRAFT_30054; pentafunctional AROM polypeptide: MONBRDRAFT_32780.
Step 3: 3-Dehydroquinate => 3-Dehydroshikimate. 3-Dehydroquinate <=> 3-Dehydroshikimate + H2O (R03084, EC 4.2.1.10). Catalysed by pentafunctional AROM polypeptide: MONBRDRAFT_32780.
Step 4: 3-Dehydroshikimate => Shikimate. Shikimate + NADP+ <=> 3-Dehydroshikimate + NADPH + H+ (R02413, EC 1.1.1.25). Catalysed by pentafunctional AROM polypeptide: MONBRDRAFT_32780.
Step 5: Shikimate => Shikimate 3-phosphate. ATP + Shikimate <=> ADP + Shikimate 3-phosphate (R02412, EC 2.7.1.71). Catalysed by pentafunctional AROM polypeptide: MONBRDRAFT_32780.
Step 6: Shikimate 3-phosphate => 5-O-(1-Carboxyvinyl)-3-phosphoshikimate. Phosphoenolpyruvate + Shikimate 3-phosphate <=> Orthophosphate + 5-O-(1-Carboxyvinyl)-3-phosphoshikimate (R03460, EC 2.5.1.19). Catalysed by pentafunctional AROM polypeptide: MONBRDRAFT_32780.
Step 7: 5-O-(1-Carboxyvinyl)-3-phosphoshikimate => Chorismate. 5-O-(1-Carboxyvinyl)-3-phosphoshikimate <=> Chorismate + Orthophosphate (R01714, EC 4.2.3.5). Catalysed by chorismate synthase: MONBRDRAFT_32779.

Glycolysis, core module involving three-carbon compounds (module M00002, complete in this genome):
Step 1: Glycerone phosphate <=> D-Glyceraldehyde 3-phosphate. D-Glyceraldehyde 3-phosphate <=> Glycerone phosphate (R01015, EC 5.3.1.1). Catalysed by triosephosphate isomerase (TIM): MONBRDRAFT_24180.
Step 2: D-Glyceraldehyde 3-phosphate <=> 3-Phospho-D-glyceroyl phosphate. D-Glyceraldehyde 3-phosphate + Orthophosphate + NAD+ <=> 3-Phospho-D-glyceroyl phosphate + NADH + H+ (R01061, EC 1.2.1.12). Catalysed by glyceraldehyde 3-phosphate dehydrogenase (phosphorylating): GAPDH (MONBRDRAFT_38052).
Step 3: 3-Phospho-D-glyceroyl phosphate <=> 3-Phospho-D-glycerate. ATP + 3-Phospho-D-glycerate <=> ADP + 3-Phospho-D-glyceroyl phosphate (R01512, EC 2.7.2.3). Catalysed by phosphoglycerate kinase: MONBRDRAFT_24772.
Step 4: 3-Phospho-D-glycerate <=> 2-Phospho-D-glycerate. 2-Phospho-D-glycerate <=> 3-Phospho-D-glycerate (R01518, EC 5.4.2.11). Catalysed by 2,3-bisphosphoglycerate-dependent phosphoglycerate mutase: MONBRDRAFT_12205, MONBRDRAFT_37669.
Step 5: 2-Phospho-D-glycerate <=> Phosphoenolpyruvate. 2-Phospho-D-glycerate <=> Phosphoenolpyruvate + H2O (R00658, EC 4.2.1.11). Catalysed by enolase 4: MONBRDRAFT_24731.
Step 6: Phosphoenolpyruvate => Pyruvate. ATP + Pyruvate <=> ADP + Phosphoenolpyruvate (R00200, EC 2.7.1.40). Catalysed by pyruvate kinase: MONBRDRAFT_14293.

Serine biosynthesis, glycerate-3P => serine (module M00020, complete in this genome):
Step 1: 3-Phospho-D-glycerate <=> 3-Phosphonooxypyruvate. 3-Phospho-D-glycerate + NAD+ <=> 3-Phosphonooxypyruvate + NADH + H+ (R01513, EC 1.1.1.95). Catalysed by D-3-phosphoglycerate dehydrogenase / 2-oxoglutarate reductase: MONBRDRAFT_37889.
Step 2: 3-Phosphonooxypyruvate <=> O-Phospho-L-serine. O-Phospho-L-serine + 2-Oxoglutarate <=> 3-Phosphonooxypyruvate + L-Glutamate (R04173, EC 2.6.1.52). Catalysed by phosphoserine aminotransferase: MONBRDRAFT_18531.
Step 3: O-Phospho-L-serine => L-Serine. O-Phospho-L-serine + H2O <=> L-Serine + Orthophosphate (R00582, EC 3.1.3.3). Catalysed by phosphoserine phosphatase: MONBRDRAFT_16456.

Proline biosynthesis, glutamate => proline (module M00015, complete in this genome):
Step 1: L-Glutamate => L-Glutamyl 5-phosphate. ATP + L-Glutamate <=> ADP + L-Glutamyl 5-phosphate (R00239, EC 2.7.2.11). Catalysed by delta-1-pyrroline-5-carboxylate synthetase: MONBRDRAFT_19302.
Step 2: L-Glutamyl 5-phosphate => L-Glutamate 5-semialdehyde. L-Glutamate 5-semialdehyde + Orthophosphate + NADP+ <=> L-Glutamyl 5-phosphate + NADPH + H+ (R03313, EC 1.2.1.41). Catalysed by delta-1-pyrroline-5-carboxylate synthetase: MONBRDRAFT_19302.
Step 3: L-Glutamate 5-semialdehyde => (S)-1-Pyrroline-5-carboxylate. L-Glutamate 5-semialdehyde <=> (S)-1-Pyrroline-5-carboxylate + H2O (R03314). Non-enzymatic.
Step 4: (S)-1-Pyrroline-5-carboxylate => L-Proline. L-Proline + NADP+ <=> (S)-1-Pyrroline-5-carboxylate + NADPH + H+ (R01251, EC 1.5.1.2). Catalysed by pyrroline-5-carboxylate reductase: MONBRDRAFT_10696, MONBRDRAFT_27275.

Cysteine biosynthesis, homocysteine + serine => cysteine (module M00338, complete in this genome):
Step 1: L-Serine + L-Homocysteine => L-Cystathionine. L-Serine + L-Homocysteine <=> L-Cystathionine + H2O (R01290, EC 4.2.1.22). Catalysed by cystathionine beta-synthase: MONBRDRAFT_14886.
Step 2: L-Cystathionine => L-Cysteine. L-Cystathionine + H2O <=> L-Cysteine + Ammonia + 2-Oxobutanoate (R01001, EC 4.4.1.1). Catalysed by cystathionine gamma-lyase: MONBRDRAFT_12618.

Methionine biosynthesis, aspartate => homoserine => methionine (module M00017, partly present):
Step 1: L-Aspartate => 4-Phospho-L-aspartate. ATP + L-Aspartate <=> ADP + 4-Phospho-L-aspartate (R00480, EC 2.7.2.4). Catalysed by aspartate kinase: MONBRDRAFT_22547.
Step 2: 4-Phospho-L-aspartate => L-Aspartate 4-semialdehyde. L-Aspartate 4-semialdehyde + Orthophosphate + NADP+ <=> 4-Phospho-L-aspartate + NADPH + H+ (R02291, EC 1.2.1.11). Catalysed by aspartate-semialdehyde dehydrogenase: MONBRDRAFT_33451.
Step 3: L-Aspartate 4-semialdehyde => L-Homoserine. Reaction R01773 or R01775. No gene is listed for this step.
Step 4: L-Homoserine => O-Succinyl-L-homoserine. Succinyl-CoA + L-Homoserine <=> CoA + O-Succinyl-L-homoserine (R01777, EC 2.3.1.46). Catalysed by homoserine O-acetyltransferase/O-succinyltransferase: MONBRDRAFT_28812.
Step 5: O-Succinyl-L-homoserine => L-Cystathionine. O-Succinyl-L-homoserine + L-Cysteine <=> L-Cystathionine + Succinate (R03260, EC 2.5.1.48). Catalysed by cystathionine gamma-synthase: MONBRDRAFT_6768.
Step 6: From the product of step 3: L-Homoserine => O-Phospho-L-homoserine. Reaction R01771. No gene is listed for this step.
Step 7: O-Phospho-L-homoserine => L-Cystathionine. Reaction R13363. No gene is listed for this step.
Step 8: L-Cystathionine => L-Homocysteine. L-Cystathionine + H2O <=> L-Homocysteine + Ammonia + Pyruvate (R01286, EC 4.4.1.13). Catalysed by cysteine-S-conjugate beta-lyase: MONBRDRAFT_6769.
Step 9: L-Homocysteine => L-Methionine. 5-Methyltetrahydrofolate + L-Homocysteine <=> Tetrahydrofolate + L-Methionine (R00946, EC 2.1.1.13). Catalysed by 5-methyltetrahydrofolate--homocysteine methyltransferase: MONBRDRAFT_37476.

Tryptophan biosynthesis, chorismate => tryptophan (module M00023, partly present):
Step 1: Chorismate => Anthranilate. Chorismate + Ammonia <=> Anthranilate + Pyruvate + H2O (R00985, EC 4.1.3.27). Catalysed by anthranilate synthase / indole-3-glycerol phosphate synthase / phosphoribosylanthranilate isomerase: MONBRDRAFT_903. Alternatively: Chorismate + L-Glutamine <=> Anthranilate + Pyruvate + L-Glutamate (R00986, EC 4.1.3.27). Catalysed by anthranilate synthase / indole-3-glycerol phosphate synthase / phosphoribosylanthranilate isomerase: MONBRDRAFT_903.
Step 2: Anthranilate => N-(5-Phospho-D-ribosyl)anthranilate. Reaction R01073. No gene is listed for this step.
Step 3: N-(5-Phospho-D-ribosyl)anthranilate <=> 1-(2-Carboxyphenylamino)-1-deoxy-D-ribulose 5-phosphate (R03509, EC 5.3.1.24). Catalysed by anthranilate synthase / indole-3-glycerol phosphate synthase / phosphoribosylanthranilate isomerase: MONBRDRAFT_903.
Step 4: 1-(2-Carboxyphenylamino)-1-deoxy-D-ribulose 5-phosphate => Indoleglycerol phosphate. 1-(2-Carboxyphenylamino)-1-deoxy-D-ribulose 5-phosphate <=> Indoleglycerol phosphate + CO2 + H2O (R03508, EC 4.1.1.48). Catalysed by anthranilate synthase / indole-3-glycerol phosphate synthase / phosphoribosylanthranilate isomerase: MONBRDRAFT_903.
Step 5: Indoleglycerol phosphate => L-Tryptophan. L-Serine + Indoleglycerol phosphate <=> L-Tryptophan + D-Glyceraldehyde 3-phosphate + H2O (R02722, EC 4.2.1.20). Catalysed by tryptophan synthase: MONBRDRAFT_26458.

Pentose phosphate pathway, non-oxidative phase, fructose-6P => ribose-5P (module M00007, partly present):
Step 1: D-Fructose 6-phosphate + D-Glyceraldehyde 3-phosphate <=> D-Erythrose 4-phosphate + D-Xylulose 5-phosphate (R01067, EC 2.2.1.1). Catalysed by transketolase: MONBRDRAFT_20362.
Step 2: D-Erythrose 4-phosphate + D-Fructose 6-phosphate <=> Sedoheptulose 7-phosphate + D-Glyceraldehyde 3-phosphate. Sedoheptulose 7-phosphate + D-Glyceraldehyde 3-phosphate <=> D-Erythrose 4-phosphate + D-Fructose 6-phosphate (R08575, EC 2.2.1.2). Catalysed by transaldolase: MONBRDRAFT_30658.
Step 3: Sedoheptulose 7-phosphate + D-Glyceraldehyde 3-phosphate <=> D-Ribose 5-phosphate + D-Xylulose 5-phosphate (R01641, EC 2.2.1.1). Catalysed by transketolase: MONBRDRAFT_20362.
Step 4: D-Xylulose 5-phosphate <=> D-Ribulose 5-phosphate. Reaction R01529. No gene is listed for this step.
Step 5: D-Ribulose 5-phosphate <=> D-Ribose 5-phosphate. D-Ribose 5-phosphate <=> D-Ribulose 5-phosphate (R01056, EC 5.3.1.6). Catalysed by ribose 5-phosphate isomerase A: MONBRDRAFT_37908.

Urea cycle (module M00029, partly present):
Step 1: Ammonia => Carbamoyl phosphate. Reaction R00149. No gene is listed for this step.
Step 2: Carbamoyl phosphate + L-Ornithine => L-Citrulline. Reaction R01398. No gene is listed for this step.
Step 3: L-Citrulline + L-Aspartate => N-(L-Arginino)succinate. ATP + L-Citrulline + L-Aspartate <=> AMP + Diphosphate + N-(L-Arginino)succinate (R01954, EC 6.3.4.5). Catalysed by argininosuccinate synthase: MONBRDRAFT_11193.
Step 4: N-(L-Arginino)succinate => L-Arginine + Fumarate. N-(L-Arginino)succinate <=> Fumarate + L-Arginine (R01086, EC 4.3.2.1). Catalysed by argininosuccinate lyase: MONBRDRAFT_11183.
Step 5: L-Arginine => L-Ornithine + Urea. L-Arginine + H2O <=> L-Ornithine + Urea (R00551, EC 3.5.3.1). Catalysed by arginase: MONBRDRAFT_37086.

Citrate cycle, first carbon oxidation, oxaloacetate => 2-oxoglutarate (module M00010, partly present):
Step 1: Oxaloacetate + Acetyl-CoA => Citrate. Reaction R00351. No gene is listed for this step.
Step 2: Citrate => Isocitrate. Citrate <=> cis-Aconitate + H2O (R01325, EC 4.2.1.3). Catalysed by aconitate hydratase: MONBRDRAFT_25953, MONBRDRAFT_37734. Then: Isocitrate <=> cis-Aconitate + H2O (R01900, EC 4.2.1.3). Catalysed by aconitate hydratase: MONBRDRAFT_25953, MONBRDRAFT_37734. Alternatively: Citrate <=> Isocitrate (R01324, EC 4.2.1.3). Catalysed by aconitate hydratase: MONBRDRAFT_25953, MONBRDRAFT_37734.
Step 3: Isocitrate => 2-Oxoglutarate. Isocitrate + NADP+ <=> Oxalosuccinate + NADPH + H+ (R01899, EC 1.1.1.42). Catalysed by isocitrate dehydrogenase: MONBRDRAFT_31232. Then: Oxalosuccinate <=> 2-Oxoglutarate + CO2 (R00268, EC 1.1.1.42). Catalysed by isocitrate dehydrogenase: MONBRDRAFT_31232. Alternatively: Isocitrate + NADP+ <=> 2-Oxoglutarate + CO2 + NADPH + H+ (R00267, EC 1.1.1.42). Catalysed by isocitrate dehydrogenase: MONBRDRAFT_31232. Alternatively: Isocitrate + NAD+ <=> 2-Oxoglutarate + CO2 + NADH + H+ (R00709, EC 1.1.1.41). Catalysed by isocitrate dehydrogenase (NAD+): MONBRDRAFT_19354, MONBRDRAFT_37916, MONBRDRAFT_6048.

Isoleucine biosynthesis, threonine => 2-oxobutanoate => isoleucine (module M00570, partly present):
Step 1: L-Threonine => 2-Oxobutanoate. L-Threonine <=> 2-Oxobutanoate + Ammonia (R00996, EC 4.3.1.19). Catalysed by threonine dehydratase: MONBRDRAFT_16023.
Step 2: 2-Oxobutanoate => (S)-2-Aceto-2-hydroxybutanoate. Reaction R08648. No gene is listed for this step.
Step 3: (S)-2-Aceto-2-hydroxybutanoate => (R)-3-Hydroxy-3-methyl-2-oxopentanoate. Reaction R05069. No gene is listed for this step.
Step 4: (R)-3-Hydroxy-3-methyl-2-oxopentanoate => (R)-2,3-Dihydroxy-3-methylpentanoate. Reaction R05068. No gene is listed for this step.
Step 5: (R)-2,3-Dihydroxy-3-methylpentanoate => (S)-3-Methyl-2-oxopentanoic acid. (R)-2,3-Dihydroxy-3-methylpentanoate <=> (S)-3-Methyl-2-oxopentanoic acid + H2O (R05070, EC 4.2.1.9). Catalysed by dihydroxy-acid dehydratase: MONBRDRAFT_32689.
Step 6: (S)-3-Methyl-2-oxopentanoic acid <=> L-Isoleucine. L-Isoleucine + 2-Oxoglutarate <=> (S)-3-Methyl-2-oxopentanoic acid + L-Glutamate (R02199, EC 2.6.1.42). Catalysed by branched-chain amino acid aminotransferase: MONBRDRAFT_37018.

Formaldehyde assimilation, ribulose monophosphate pathway (module M00345, partly present):
Step 1: D-Ribulose 5-phosphate + Formaldehyde <=> D-arabino-Hex-3-ulose 6-phosphate. Reaction R05338. No gene is listed for this step.
Step 2: D-arabino-Hex-3-ulose 6-phosphate <=> D-Fructose 6-phosphate. Reaction R05339. No gene is listed for this step.
Step 3: D-Fructose 6-phosphate <=> D-Fructose 1,6-bisphosphate. ATP + D-Fructose 6-phosphate <=> ADP + D-Fructose 1,6-bisphosphate (R00756, EC 2.7.1.11). Catalysed by 6-phosphofructokinase 1: MONBRDRAFT_17406.
Step 4: D-Fructose 1,6-bisphosphate <=> D-Glyceraldehyde 3-phosphate. D-Fructose 1,6-bisphosphate <=> Glycerone phosphate + D-Glyceraldehyde 3-phosphate (R01068, EC 4.1.2.13). Catalysed by fructose-bisphosphate aldolase, class II: MONBRDRAFT_39295.

Further reactions:
  (R)-2,3-Dihydroxy-3-methylbutanoate => 3-Methyl-2-oxobutanoic acid. (R)-2,3-Dihydroxy-3-methylbutanoate <=> 3-Methyl-2-oxobutanoic acid + H2O (R04441, EC 4.2.1.9). Catalysed by dihydroxy-acid dehydratase: MONBRDRAFT_32689.
  3-Methyl-2-oxobutanoic acid <=> L-Valine. L-Valine + 2-Oxoglutarate <=> 3-Methyl-2-oxobutanoic acid + L-Glutamate (R01214, EC 2.6.1.42). Catalysed by branched-chain amino acid aminotransferase: MONBRDRAFT_37018.
  L-Methionine => S-Adenosyl-L-methionine. Orthophosphate + Diphosphate + S-Adenosyl-L-methionine <=> ATP + L-Methionine + H2O (R00177, EC 2.5.1.6). Catalysed by S-adenosylmethionine synthetase: MONBRDRAFT_38559.
  N-Acetylornithine => L-Ornithine. N-Acetylornithine + H2O <=> Acetate + L-Ornithine (R00669, EC 3.5.1.14). Catalysed by aminoacylase: MONBRDRAFT_32786.
  2-Oxoglutarate + Acetyl-CoA => (R)-2-Hydroxybutane-1,2,4-tricarboxylate. Acetyl-CoA + H2O + 2-Oxoglutarate <=> (R)-2-Hydroxybutane-1,2,4-tricarboxylate + CoA (R00271, EC 2.3.3.14). Catalysed by homocitrate synthase: MONBRDRAFT_34312.
  (Z)-But-1-ene-1,2,4-tricarboxylate => Homoisocitrate. Homoisocitrate <=> (Z)-But-1-ene-1,2,4-tricarboxylate + H2O (R04371, EC 4.2.1.36). Catalysed by homoaconitate hydratase: MONBRDRAFT_32374.
  O-Phospho-L-homoserine => L-Threonine. O-Phospho-L-homoserine + H2O <=> L-Threonine + Orthophosphate (R01466, EC 4.2.3.1). Catalysed by threonine synthase: MONBRDRAFT_27254.
  Chorismate <=> Prephenate (R01715, EC 5.4.99.5). Catalysed by chorismate mutase: MONBRDRAFT_10005.
  Phenylpyruvate => L-Phenylalanine. L-Phenylalanine + 2-Oxoglutarate <=> Phenylpyruvate + L-Glutamate (R00694, EC 2.6.1.1, 2.6.1.9). Catalysed by histidinol-phosphate aminotransferase: MONBRDRAFT_39309; aspartate aminotransferase, mitochondrial: MONBRDRAFT_21358, MONBRDRAFT_32367.
  3-(4-Hydroxyphenyl)pyruvate => L-Tyrosine. L-Tyrosine + 2-Oxoglutarate <=> 3-(4-Hydroxyphenyl)pyruvate + L-Glutamate (R00734, EC 2.6.1.1, 2.6.1.9). Catalysed by histidinol-phosphate aminotransferase: MONBRDRAFT_39309; aspartate aminotransferase, mitochondrial: MONBRDRAFT_21358, MONBRDRAFT_32367.
  O-Acetyl-L-serine + Hydrogen sulfide => L-Cysteine. O-Acetyl-L-serine + Hydrogen sulfide <=> L-Cysteine + Acetate (R00897, EC 2.5.1.47). Catalysed by cysteine synthase: MONBRDRAFT_12054, MONBRDRAFT_28906, MONBRDRAFT_30290.
  D-Ribose 5-phosphate => 5-Phospho-alpha-D-ribose 1-diphosphate. ATP + D-Ribose 5-phosphate <=> AMP + 5-Phospho-alpha-D-ribose 1-diphosphate (R01049, EC 2.7.6.1). Catalysed by ribose-phosphate pyrophosphokinase: MONBRDRAFT_13402, MONBRDRAFT_33328.
  L-2-Aminoadipate 6-semialdehyde => N6-(L-1,3-Dicarboxypropyl)-L-lysine. N6-(L-1,3-Dicarboxypropyl)-L-lysine + NADP+ + H2O <=> L-Glutamate + L-2-Aminoadipate 6-semialdehyde + NADPH + H+ (R02315, EC 1.5.1.10). Catalysed by saccharopine dehydrogenase (NADP+, L-glutamate forming): MONBRDRAFT_34020.
  N6-(L-1,3-Dicarboxypropyl)-L-lysine => L-Lysine. N6-(L-1,3-Dicarboxypropyl)-L-lysine + NAD+ + H2O <=> L-Lysine + 2-Oxoglutarate + NADH + H+ (R00715, EC 1.5.1.7). Catalysed by saccharopine dehydrogenase (NAD+, L-lysine forming): MONBRDRAFT_32342.
  Pyruvate => Oxaloacetate. ATP + Pyruvate + HCO3- <=> ADP + Orthophosphate + Oxaloacetate (R00344, EC 6.4.1.1). Catalysed by pyruvate carboxylase: MONBRDRAFT_10371.
  L-Aspartate <=> Oxaloacetate. L-Aspartate + 2-Oxoglutarate <=> Oxaloacetate + L-Glutamate (R00355, EC 2.6.1.1). Catalysed by aspartate aminotransferase, mitochondrial: MONBRDRAFT_21358, MONBRDRAFT_32367.
  L-Glutamate => L-Glutamine. ATP + L-Glutamate + Ammonia <=> ADP + Orthophosphate + L-Glutamine (R00253, EC 6.3.1.2). Catalysed by glutamine synthetase: MONBRDRAFT_32625.
  Glycine <=> L-Serine. 5,10-Methylenetetrahydrofolate + Glycine + H2O <=> Tetrahydrofolate + L-Serine (R00945, EC 2.1.2.1). Catalysed by glycine hydroxymethyltransferase: MONBRDRAFT_11208.
  L-Serine => Pyruvate. L-Serine <=> Pyruvate + Ammonia (R00220, EC 4.3.1.19). Catalysed by threonine dehydratase: MONBRDRAFT_16023.
  2-Oxoglutarate <=> L-Glutamate. L-Alanine + 2-Oxoglutarate <=> Pyruvate + L-Glutamate (R00258, EC 2.6.1.2). Catalysed by alanine transaminase: MONBRDRAFT_16434, MONBRDRAFT_31676.
  (S)-1-Pyrroline-5-carboxylate => L-Proline. L-Proline + NAD+ <=> (S)-1-Pyrroline-5-carboxylate + NADH + H+ (R01248, EC 1.5.1.2). Catalysed by pyrroline-5-carboxylate reductase: MONBRDRAFT_10696, MONBRDRAFT_27275.
  O-Phospho-L-serine => L-Cysteine. O-Phospho-L-serine + Hydrogen sulfide <=> L-Cysteine + Orthophosphate (R07274, EC 2.5.1.47). Catalysed by cysteine synthase: MONBRDRAFT_12054, MONBRDRAFT_28906, MONBRDRAFT_30290.
  L-Phenylalanine => L-Tyrosine. Tetrahydrobiopterin + L-Phenylalanine + Oxygen <=> Dihydrobiopterin + L-Tyrosine + H2O (R01795, EC 1.14.16.1). Catalysed by phenylalanine-4-hydroxylase: MONBRDRAFT_31770.
  L-Histidinol => L-Histidine. L-Histidinol + 2 NAD+ + H2O <=> L-Histidine + 2 NADH + 2 H+ (R01158, EC 1.1.1.23). Catalysed by phosphoribosyl-ATP pyrophosphohydrolase / phosphoribosyl-AMP cyclohydrolase / histidinol dehydrogenase: MONBRDRAFT_29130.
  L-Leucine <=> 4-Methyl-2-oxopentanoate. L-Leucine + 2-Oxoglutarate <=> 4-Methyl-2-oxopentanoate + L-Glutamate (R01090, EC 2.6.1.42). Catalysed by branched-chain amino acid aminotransferase: MONBRDRAFT_37018.

Other genes on the map:
  MONBRDRAFT_15256: hypothetical protein [K00264; EC 1.4.1.14]

Modules complete in this genome:
  Serine biosynthesis, glycerate-3P => serine (M00020)
  Shikimate pathway, phosphoenolpyruvate + erythrose-4P => chorismate (M00022)
  Histidine biosynthesis, PRPP => histidine (M00026)
  Cysteine biosynthesis, homocysteine + serine => cysteine (M00338)
  Glycolysis, core module involving three-carbon compounds (M00002)
  PRPP biosynthesis, ribose-5P => PRPP (M00005)
  Proline biosynthesis, glutamate => proline (M00015)
